One subsystem of filtered-Reactions.tbl (DriesClose/Validation-PaRMMoSaHN), a genome-scale metabolic model of an organism or community that the file does not name: 13 reactions and 4 genes.

1. quinone reductase, EC 7.1.1.2, 1.6.5.3
   H+ + NADH + Menaquinone 7 → NAD + mql7  (cytosol)
   Genes: EABAIN_00225 or EABAIN_01915

2. NADH:ubiquinone oxidoreductase, EC 7.1.1.2, 1.6.5.3
   H+ + NADH + Q → NAD + QH2  (cytosol)
   Genes: EABAIN_01915 or EABAIN_04430 or EABAIN_04435

3. NADH dehydrogenase (ubiquinone-8 & 3 protons) (periplasm), EC 7.1.1.2, 1.6.5.3
   5 H+ [cytosol] + NADH [cytosol] + Ubiquinone-8 [cytosol] ⇌ NAD [cytosol] + 4 H+ [extracellular space] + Ubiquinol-8 [cytosol]
   Genes: EABAIN_01915

4. dihydronicotinamide adenine dinucleotide-coenzyme Q reductase, EC 7.1.1.2, 1.6.5.3
   H+ + NADH + Ubiquinone-8 → NAD + Ubiquinol-8  (cytosol)
   Genes: EABAIN_01915

5. Complex I dehydrogenase, EC 7.1.1.2, 1.6.5.3
   H+ + NADH + Ubiquinone-6 → NAD + Ubiquinol-6  (cytosol)
   Genes: EABAIN_01915

6. NADH dehydrogenase (menaquinone-7 & 4 protons), EC 7.1.1.2, 1.6.5.3
   5 H+ [cytosol] + NADH [cytosol] + Menaquinone 7 [cytosol] → NAD [cytosol] + 4 H+ [extracellular space] + mql7 [cytosol]
   Genes: EABAIN_01915

7. NADH dehydrogenase (methylmenaquinone-7 & 4 protons), EC 7.1.1.2, 1.6.5.3
   5 H+ [cytosol] + NADH [cytosol] + methylmenaquinone 7 [cytosol] ⇌ NAD [cytosol] + 4 H+ [extracellular space] + methymenaquinol 7 [cytosol]
   Genes: EABAIN_01915

8. NADH dehydrogenase (menaquinone-8 & 0 protons), EC 7.1.1.2, 1.6.5.3
   H+ + NADH + Menaquinone 8 → NAD + Menaquinol 8  (cytosol)
   Genes: EABAIN_01915

9. NADH dehydrogenase (menaquinone-8 & 3 protons) (periplasm), EC 7.1.1.2, 1.6.5.3
   NAD [cytosol] + 3 H+ [extracellular space] + Menaquinol 8 [cytosol] → 4 H+ [cytosol] + NADH [cytosol] + Menaquinone 8 [cytosol]
   Genes: EABAIN_01915

10. NADH dehydrogenase (menaquinone-8 & 2 protons), EC 7.1.1.2, 1.6.5.3
   3 H+ [cytosol] + NADH [cytosol] + Menaquinone 8 [cytosol] → NAD [cytosol] + 2 H+ [extracellular space] + Menaquinol 8 [cytosol]
   Genes: EABAIN_01915

11. NADH dehydrogenase (demethylmenaquinone-8 & 3 protons) (periplasm), EC 7.1.1.2, 1.6.5.3
   NAD [cytosol] + 3 H+ [extracellular space] + 2-Demethylmenaquinol 8 [cytosol] → 4 H+ [cytosol] + NADH [cytosol] + 2-Demethylmenaquinone 8 [cytosol]
   Genes: EABAIN_01915

12. quinone reductase, EC 7.1.1.2, 1.6.5.3
   H+ + NADH + 2-Demethylmenaquinone 8 → NAD + 2-Demethylmenaquinol 8  (cytosol)
   Genes: EABAIN_00225 or EABAIN_01915

13. NADH dehydrogenase (demethylmenaquinone-8 & 2.8 protons), EC 7.1.1.2, 1.6.5.3
   3.8 H+ [cytosol] + NADH [cytosol] + 2-Demethylmenaquinone 8 [cytosol] → NAD [cytosol] + 2.8 H+ [extracellular space] + 2-Demethylmenaquinol 8 [cytosol]
   Genes: EABAIN_01915

Genes: EABAIN_00225, EABAIN_01915, EABAIN_04430, EABAIN_04435

Subsystem: NADH to cytochrome bo oxidase electron transfer I